E. coli iJR904 (bioasp/meneco-pp): Methylglyoxal Metabolism
Organism: an organism or community that the file does not name
3 reactions.
The model file names no subsystems; reactions are grouped by the subsystem or pathway that their identifiers have in BiGG, VMH, KEGG or MetaCyc, so a group may be only a fragment of its pathway.

reaction | equation | compartment | EC | gene rule | PMID
MGSA: Methylglyoxal synthase | Dihydroxyacetone phosphate → Methylglyoxal + Phosphate | cytosol | 4.2.3.3 | - | -
LGTHL: Lactoylglutathione lyase | Reduced glutathione + Methylglyoxal → (R)-S-Lactoylglutathione | cytosol | 4.4.1.5 | - | -
GLYOX: Hydroxyacylglutathione hydrolase | H2O + (R)-S-Lactoylglutathione → Reduced glutathione + H+ + lac-D | cytosol | 3.1.2.6 | - | -